C_scindens_ATCC35704 (cumbof/muODE): vanillin and vanillate degradation II
Organism: an organism or community that the file does not name
3 reactions and 1 gene.

1. vanillin:NAD oxidoreductase (rxn03969_c0), EC 1.2.1.67
   H2O + NAD + Vanillin => 2 H+ + NADH + Vanillate  (cytosol)
   Genes: CP036170_1_2215

2. G6PDH1 (rxn10902_c0), EC 1.2.1.67
   NAD + D-glucose-6-phosphate => H+ + NADH + 6-phospho-D-glucono-1-5-lactone  (cytosol)
   Genes: CP036170_1_2215

3. Vanillin: NAD oxidoreductase (34dhbald) (rxn12681_c0), EC 1.2.1.67
   H2O + NAD + Protocatechualdehyde <=> H+ + NADH + Protocatechuate  (cytosol)
   Genes: CP036170_1_2215